Gut microbiome atlas model msp_0801: Propanoate metabolism
Organism: Sutterella parvirubra (metagenomic species pangenome msp_0801)
7 reactions.
The model file names no subsystems; reactions are grouped by the subsystem or pathway that their identifiers have in BiGG, VMH, KEGG or MetaCyc, so a group may be only a fragment of its pathway.

- CoA + Propionyladenylate -> AMP + Propionyl-CoA in the cytosol. Propinol adenylate:CoA ligase (AMP-forming) (EC 6.2.1.1, 6.2.1.17), no gene assigned.
- ATP + CoA + Propionate <-> ADP + Phosphate + Propionyl-CoA in the cytosol. Propanoate:CoA ligase (ADP-forming) (EC 6.2.1.13), no gene assigned.
- CoA + 2-Oxobutyrate + 2 Oxidizedferredoxin <-> CO2 + 2 H+ + Propionyl-CoA + 2 Reducedferredoxin in the cytosol. 2-oxobutanoate:ferredoxin 2-oxidoreductase (CoA-propanoylating) (EC 1.2.7.1, 1.2.7.2), no gene assigned.
- ADP + Propionyl phosphate -> ATP + H+ + Propionate in the cytosol. ATP:acetate phosphotransferase (EC 2.7.2.1, 2.7.2.15), no gene assigned.
- PPi + Propionyladenylate -> ATP + H+ + Propionate in the cytosol. Propanoate:CoA ligase (AMP-forming) (EC 6.2.1.1, 6.2.1.17), no gene assigned.
- Acetate + Acetoacetyl-CoA <-> Acetyl-CoA + Acetoacetate in the cytosol. Acetoacetyl-CoA:acetate CoA-transferase (EC 2.8.3.8), no gene assigned.
- NADPH + H+ + 2-Oxopropanal -> NADP + Acetol in the cytosol. aldose reductase (methylglyoxal) (EC 1.1.1.-), no gene assigned.